One subsystem of GCA_000742135.1 (dienerlab/2026_strain_course), a genome-scale metabolic model of an organism or community that the file does not name: 8 reactions and 7 genes.

- Phosphoenolpyruvate + UDP-N-acetylglucosamine => Phosphate + UDP-N-acetylglucosamine enolpyruvate in the cytosol. Phosphoenolpyruvate:UDP-N-acetyl-D-glucosamine 1-carboxyvinyl-transferase (EC 2.5.1.7), encoded by KN046818_1_2959.
- H+ + NADH + UDP-N-acetylglucosamine enolpyruvate => NAD + UDP-MurNAc in the cytosol. UDP-N-acetylmuramate:NADP+ oxidoreductase (EC 1.3.1.98), encoded by KN046818_1_4861.
- ATP + L-Alanine + UDP-MurNAc => Phosphate + H+ + ADP + UDP-N-acetylmuramoyl-L-alanine in the cytosol. UDP-N-acetylmuramate:L-alanine ligase (ADP-forming) (EC 6.3.2.8), encoded by KN046818_1_552.
- H+ + NADPH + UDP-N-acetylglucosamine enolpyruvate => NADP + UDP-MurNAc in the cytosol. UDP-N-acetylmuramate:NADP+ oxidoreductase (EC 1.3.1.98), encoded by KN046818_1_4861.
- ATP + 2 D-Alanine => Phosphate + H+ + ADP + Ala-Ala in the cytosol. D-AlanineD-Alanine ligase (ADP-forming) (EC 6.3.2.4), encoded by KN046818_1_553 or KN046818_1_797.
- ATP + Ala-Ala + UDP-N-acetylmuramoyl-L-alanyl-D-glutamyl-L-lysine => Phosphate + H+ + ADP + UDP-N-acetylmuramoyl-L-alanyl-D-glutamyl-L-lysyl-D-alanyl-D-alanine in the cytosol. UDP-N-acetylmuramoyl-L-alanyl-D-glutamyl-L-lysine:alanyl-D-alanine ligase (ADP-forming) (EC 6.3.2.10), encoded by KN046818_1_547.
- ATP + Ala-Ala + UDP-N-acetylmuramoyl-L-alanyl-D-gamma-glutamyl-meso-2-6-diaminopimelate => Phosphate + H+ + ADP + UDP-N-acetylmuramoyl-L-alanyl-D-glutamyl-6-carboxy-L-lysyl-D-alanyl- D-alanine in the cytosol. UDP-N-acetylmuramoyl-L-alanyl-D-glutamyl-meso-2,6-diaminoheptanedioate:D-alanyl-D-alanine ligase(ADP-forming) (EC 6.3.2.10), encoded by KN046818_1_547.
- ATP + meso-2,6-Diaminopimelate + UDP-N-acetylmuramoyl-L-alanyl-D-glutamate => Phosphate + H+ + ADP + UDP-N-acetylmuramoyl-L-alanyl-D-gamma-glutamyl-meso-2-6-diaminopimelate in the cytosol. UDP-N-acetylmuramoyl-L-alanyl-D-glutamate:(L)-meso-2,6-diaminoheptanedioate gamma-ligase (ADP-forming) (EC 6.3.2.13), encoded by KN046818_1_546.

Subsystem: UDP-N-acetylmuramoyl-pentapeptide biosynthesis III (meso-diaminopimelate containing)